Cardiolipin Biosynthesis CL(18:2(9Z,12Z)/18:1(9Z)/18:4(6Z,9Z,12Z,15Z)/18:4(6Z,9Z,12Z,15Z)) (PW300880)

Organism: Mus musculus
Category: Metabolic
Propagated by homology from PW219168

Description
Cardiolipin (CL) is an important component of the inner mitochondrial membrane where it constitutes about 20% of the total lipid composition. It is essential for the optimal function of numerous enzymes that are involved in mitochondrial energy metabolism (Wikipedia). Cardiolipin biosynthesis occurs mainly in the mitochondria, but there also exists an alternative synthesis route for CDP-diacylglycerol that takes place in the endoplasmic reticulum. This second route may supplement this pathway. All membrane-localized enzymes are coloured dark green in the image. First, dihydroxyacetone phosphate (or glycerone phosphate) from glycolysis is used by the cytosolic enzyme glycerol-3-phosphate dehydrogenase [NAD(+)] to synthesize sn-glycerol 3-phosphate. Second, the mitochondrial outer membrane enzyme glycerol-3-phosphate acyltransferase esterifies an acyl-group to the sn-1 position of sn-glycerol 3-phosphate to form 1-acyl-sn-glycerol 3-phosphate (lysophosphatidic acid or LPA). Third, the enzyme 1-acyl-sn-glycerol-3-phosphate acyltransferase converts LPA into phosphatidic acid (PA or 1,2-diacyl-sn-glycerol 3-phosphate) by esterifying an acyl-group to the sn-2 position of the glycerol backbone. PA is then transferred to the inner mitochondrial membrane to continue cardiolipin synthesis. Fourth, magnesium-dependent phosphatidate cytidylyltransferase catalyzes the conversion of PA into CDP-diacylglycerol. Fifth, CDP-diacylglycerol--glycerol-3-phosphate 3-phosphatidyltransferase synthesizes phosphatidylglycerophosphate (PGP). Sixth, phosphatidylglycerophosphatase and protein-tyrosine phosphatase dephosphorylates PGP to form phosphatidylglycerol (PG). Last, cardiolipin synthase catalyzes the synthesis of cardiolipin by transferring a phosphatidyl group from a second CDP-diacylglycerol to PG. It requires a divalent metal cation cofactor.

Proteins
Glycerol-3-phosphate dehydrogenase [NAD(+)], cytoplasmic (Gpd1, P13707); Glycerol-3-phosphate dehydrogenase [NAD(+)], cytoplasmic (Gpd1, Q5DTS5); 1-Acyl-sn-glycerol-3-phosphate acyltransferase epsilon (Agpat5, Q9D1E8); 1-acyl-sn-glycerol-3-phosphate acyltransferase epsilon (Agpat5, Q8CGN6); Phosphatidate cytidylyltransferase 2 (Cds2, Q99L43); Phosphatidate cytidylyltransferase 2 (Cds2, Q6NSU1); CDP-diacylglycerol--glycerol-3-phosphate 3-phosphatidyltransferase, mitochondrial (Pgs1, Q8BHF7); CDP-diacylglycerol--glycerol-3-phosphate 3-phosphatidyltransferase, mitochondrial (Pgs1, Q8R4R7); Phosphatidylglycerophosphatase and protein-tyrosine phosphatase 1 (Ptpmt1, Q66GT5); Phosphatidylglycerophosphatase and protein-tyrosine phosphatase 1 (Ptpmt1, Q9D622); Glycerol-3-phosphate acyltransferase; Cardiolipin synthase

Genes in the diagram
Gpam, Crls1

Metabolites
CDP-DG(18:2(9Z,12Z)/18:1(9Z)); Coenzyme A; Cytidine monophosphate; Cytidine triphosphate; Dihydroxyacetone phosphate; Glycerol 3-phosphate; Hydrogen Ion; Linoleoyl-CoA; LysoPA(18:2(9Z,12Z)/0:0); NAD; NADH; Oleoyl-CoA; PA(18:2(9Z,12Z)/18:1(9Z)); PG(16:0/16:0); PGP(18:2(9Z,12Z)/18:1(9Z)); Phosphate; Pyrophosphate; Water

Reactions among these elements
1. Dihydroxyacetone phosphate + NADH => Glycerol 3-phosphate + NAD; catalyst: Glycerol-3-phosphate dehydrogenase [NAD(+)], cytoplasmic (Gpd1)
2. Linoleoyl-CoA + Glycerol 3-phosphate => Coenzyme A + LysoPA(18:2(9Z,12Z)/0:0); catalyst: Glycerol-3-phosphate acyltransferase (Gpam), glycerol-3-phosphate acyltransferase
3. LysoPA(18:2(9Z,12Z)/0:0) + Oleoyl-CoA => PA(18:2(9Z,12Z)/18:1(9Z)) + Coenzyme A; catalyst: 1-Acyl-sn-glycerol-3-phosphate acyltransferase epsilon (Agpat5)
4. Cytidine triphosphate + PA(18:2(9Z,12Z)/18:1(9Z)) => Pyrophosphate + CDP-DG(18:2(9Z,12Z)/18:1(9Z)); catalyst: Phosphatidate cytidylyltransferase 2 (Cds2)
5. CDP-DG(18:2(9Z,12Z)/18:1(9Z)) + Glycerol 3-phosphate => PGP(18:2(9Z,12Z)/18:1(9Z)) + Cytidine monophosphate; catalyst: CDP-diacylglycerol--glycerol-3-phosphate 3-phosphatidyltransferase, mitochondrial (Pgs1)